AGORA2 uncultured Ruminococcus sp ERR1022393: Cell wall biosynthesis
Organism: uncultured Ruminococcus sp ERR1022393
52 reactions and 54 genes.

reaction | equation | compartment | EC | gene rule | PMID
ACM6PH: N-acetylmuramate 6-phosphate hydrolase | N-acetylmuramate 6-phosphate + Water → N-acetyl-D-glucosamine 6-phosphate(2-) + D-lactate | cytosol | 4.2.1.126 | uncultured_Ruminococcus_sp_ERR1022393.RAST.CDS.1479 | -
AGM3PA: N-Acetyl-D-glucosamine(anhydrous)N-Acetylmuramyl-tripeptide amidase | N-Acetyl-D-glucosamine(anhydrous)N-Acetylmuramyl-tripeptide + Water → L-alanine-D-glutamate-meso-2,6-diaminoheptanedioate + N-Acetyl-D-glucosamine(anhydrous)N-Acetylmuramic acid | cytosol | - | uncultured_Ruminococcus_sp_ERR1022393.RAST.CDS.760 or uncultured_Ruminococcus_sp_ERR1022393.RAST.CDS.2742 or uncultured_Ruminococcus_sp_ERR1022393.RAST.CDS.1636 or uncultured_Ruminococcus_sp_ERR1022393.RAST.CDS.5207 or uncultured_Ruminococcus_sp_ERR1022393.RAST.CDS.3204 | -
ALPATE160: apolipoprotein N-acyltransferase (phosphatidylethanolamine, periplasm) | applipoprotein + phosphatidylethanolamine (dihexadecanoyl, n-C16:0) ⇌ 2-Acyl-sn-glycero-3-phosphoethanolamine (n-C16:0) + proton + Lipoprotein | cytosol | - | uncultured_Ruminococcus_sp_ERR1022393.RAST.CDS.2682 or uncultured_Ruminococcus_sp_ERR1022393.RAST.CDS.2682 | -
ALPATG160: apolipoprotein N-acyltransferase (phosphatidylglycerol, periplasm) | applipoprotein + Phosphatidylglycerol (dihexadecanoyl, n-C16:0) ⇌ 2-Acyl-sn-glycero-3-phosphoglycerol (n-C16:0) + proton + Lipoprotein | cytosol | - | uncultured_Ruminococcus_sp_ERR1022393.RAST.CDS.2682 or uncultured_Ruminococcus_sp_ERR1022393.RAST.CDS.2682 | -
AM3PA: anhydrous-N-Acetylmuramyl-tripeptide amidase | 1,6-anhydrous-N-Acetylmuramyl-tripeptide + Water → L-alanine-D-glutamate-meso-2,6-diaminoheptanedioate + 1,6-anhydrous-N-Acetylmuramate | cytosol | - | uncultured_Ruminococcus_sp_ERR1022393.RAST.CDS.760 or uncultured_Ruminococcus_sp_ERR1022393.RAST.CDS.3204 or uncultured_Ruminococcus_sp_ERR1022393.RAST.CDS.5207 or uncultured_Ruminococcus_sp_ERR1022393.RAST.CDS.2742 or uncultured_Ruminococcus_sp_ERR1022393.RAST.CDS.1636 | -
AM4PA: anhydrous-N-Acetylmuramyl-tetrapeptide amidase | 1,6-anhydrous-N-Acetylmuramyl-tetrapeptide + Water → L-alanine-D-glutamate-meso-2,6-diaminoheptanedioate-D-alanine + 1,6-anhydrous-N-Acetylmuramate | cytosol | - | uncultured_Ruminococcus_sp_ERR1022393.RAST.CDS.2742 or uncultured_Ruminococcus_sp_ERR1022393.RAST.CDS.1636 or uncultured_Ruminococcus_sp_ERR1022393.RAST.CDS.5207 or uncultured_Ruminococcus_sp_ERR1022393.RAST.CDS.3204 or uncultured_Ruminococcus_sp_ERR1022393.RAST.CDS.760 | -
CDPGLYCGPT: CDP-glycerol polyglycerophosphate glycerophosphotransferase | N-Acetyl-beta-D-mannosaminyl-1,4-N-acetyl-D- glucosaminyldiphosphoundecaprenol + 45 CDPglycerol ⇌ 45 CMP + 45 proton + Prenol-45n teichoic acid | cytosol | - | - | -
ALAPGPL: D-alanine-polyphosphoribitol ligase | 45 D-alanine + 45 ATP + Prenol-45n teichoic acid → 45 AMP + 45 Water + 45 Diphosphate + Prenol-45n teichoic acid-alanine substituted | cytosol | - | - | -
TECAAE: Teichoic acid D-alanine substituted export | Peptidoglycan polymer (n-1 subunits) + Prenol-45n teichoic acid-alanine substituted ⇌ glycerol teichoic acid (n=45), linked, D-ala substituted + Undecaprenyl phosphate | cytosol | - | uncultured_Ruminococcus_sp_ERR1022393.RAST.CDS.3272 or uncultured_Ruminococcus_sp_ERR1022393.RAST.CDS.2879 or uncultured_Ruminococcus_sp_ERR1022393.RAST.CDS.4565 | -
ACGAMT: UDP-N-acetylglucosamine:undecaprenylphosphate N-acetylglucosamine -1-phosphate transferase | UDP-N-acetyl-alpha-D-glucosamine(2-) + Undecaprenyl phosphate → UMP + Undecaprenyl diphospho N-acetyl-glucosamine | cytosol | 2.7.8.33 | - | -
TECA4S: Minor teichoic acid synthesis (n=30) | Water + 30 UDP-N-acetyl-D-galactosamine(2-) + 30 UDPglucose ⇌ minor teichoic acid (acetylgalactosamine glucose phosphate, n=30) + 30 UDP + 30 UMP | cytosol | - | - | -
PAPPT2: phospho-N-acetylmuramoyl-pentapeptide-transferase (gamma-glutamate) | UDP-N-acetylmuramoyl-L-alanyl-gamma-D-glutamyl-L-lysyl-D-alanyl-D-alanine + Undecaprenyl phosphate → Undecaprenyl-diphospho-N-acetylmuramoyl-L-alanyl-gamma-D-glutamyl-L-lysyl-D-alanyl-D-alanine + UMP | cytosol | 2.7.8.13 | uncultured_Ruminococcus_sp_ERR1022393.RAST.CDS.2542 or uncultured_Ruminococcus_sp_ERR1022393.RAST.CDS.2842 | -
UAGPT2: UDP-N-acetylglucosamine-N-acetylmuramyl-(pentapeptide)pyrophosphoryl-undecaprenol N-acetylglucosamine transferase | Undecaprenyl-diphospho-N-acetylmuramoyl-L-alanyl-gamma-D-glutamyl-L-lysyl-D-alanyl-D-alanine + UDP-N-acetyl-alpha-D-glucosamine(2-) → proton + Undecaprenyl-diphospho-N-acetylmuramoyl-(N-acetylglucosamine)-L-alanyl-gamma-D-glutamyl-L-lysyl-D-alanyl-D-alanine + UDP | cytosol | 2.4.1.227 | uncultured_Ruminococcus_sp_ERR1022393.RAST.CDS.2544 or uncultured_Ruminococcus_sp_ERR1022393.RAST.CDS.578 | -
GLNSP2: glutamine synthetase (uaaGgla) | ATP + Ammonium + Undecaprenyl-diphospho-N-acetylmuramoyl-(N-acetylglucosamine)-L-alanyl-gamma-D-glutamyl-L-lysyl-D-alanyl-D-alanine → ADP + proton + hydrogenphosphate + Undecaprenyl-diphospho-N-acetylmuramoyl-(N-acetylglucosamine)-L-alanyl-D-isoglutaminyl-L-lysyl-D-alanyl-D-alanine | cytosol | 6.3.1.2 | uncultured_Ruminococcus_sp_ERR1022393.RAST.CDS.2577 or uncultured_Ruminococcus_sp_ERR1022393.RAST.CDS.4262 or uncultured_Ruminococcus_sp_ERR1022393.RAST.CDS.3262 | -
PAPPT3: phospho-N-acetylmuramoyl-pentapeptide-transferase (meso-2,6-diaminopimelate) | Undecaprenyl phosphate + UDP-N-acetylmuramoyl-L-alanyl-D-glutamyl-meso-2,6-diaminopimeloyl-D-alanyl-D-alanine → Undecaprenyl-diphospho-N-acetylmuramoyl-L-alanyl-D-glutamyl-meso-2,6-diaminopimeloyl-D-alanyl-D-alanine + UMP | cytosol | 2.7.8.13 | uncultured_Ruminococcus_sp_ERR1022393.RAST.CDS.2542 or uncultured_Ruminococcus_sp_ERR1022393.RAST.CDS.2842 | -
UAGPT3: UDP-N-acetylglucosamine-N-acetylmuramyl-(pentapeptide)pyrophosphoryl-undecaprenol N-acetylglucosamine transferase | UDP-N-acetyl-alpha-D-glucosamine(2-) + Undecaprenyl-diphospho-N-acetylmuramoyl-L-alanyl-D-glutamyl-meso-2,6-diaminopimeloyl-D-alanyl-D-alanine → proton + Undecaprenyl-diphospho-N-acetylmuramoyl-(N-acetylglucosamine)-L-ala-D-glu-meso-2,6-diaminopimeloyl-D-ala-D-ala + UDP | cytosol | 2.4.1.227 | uncultured_Ruminococcus_sp_ERR1022393.RAST.CDS.2544 or uncultured_Ruminococcus_sp_ERR1022393.RAST.CDS.578 | -
GLNSP3: glutamine synthetase (uaagmda) | ATP + Ammonium + Undecaprenyl-diphospho-N-acetylmuramoyl-(N-acetylglucosamine)-L-ala-D-glu-meso-2,6-diaminopimeloyl-D-ala-D-ala → ADP + proton + hydrogenphosphate + Undecaprenyl-diphospho-N-acetylmuramoyl-(N-acetylglucosamine)-L-alanyl-D-glutaminyl-meso-2,6-diaminopimeloyl-D-alanyl-D-alanine | cytosol | 6.3.1.2 | uncultured_Ruminococcus_sp_ERR1022393.RAST.CDS.4262 or uncultured_Ruminococcus_sp_ERR1022393.RAST.CDS.2577 or uncultured_Ruminococcus_sp_ERR1022393.RAST.CDS.3262 | -
PEPGLY: Peptidoglycan subunit synthesis | Peptidoglycan polymer (n-1 subunits) + proton + Undecaprenyl-diphospho-N-acetylmuramoyl-(N-acetylglucosamine)-L-ala-D-glu-meso-2,6-diaminopimeloyl-D-ala-D-ala → Peptidoglycan polymer (n subunits) + Carbon dioxide + Undecaprenyl diphosphate | cytosol | - | uncultured_Ruminococcus_sp_ERR1022393.RAST.CDS.2060 or uncultured_Ruminococcus_sp_ERR1022393.RAST.CDS.2231 or uncultured_Ruminococcus_sp_ERR1022393.RAST.CDS.5524 | -
UDCPDP: undecaprenyl-diphosphatase | Water + Undecaprenyl diphosphate → proton + hydrogenphosphate + Undecaprenyl phosphate | cytosol | 3.6.1.27 | uncultured_Ruminococcus_sp_ERR1022393.RAST.CDS.2068 or uncultured_Ruminococcus_sp_ERR1022393.RAST.CDS.3795 | -
TECAGE: Teichoic acid glucose substituted export | Peptidoglycan polymer (n-1 subunits) + Prenol-45n teichoic acid-glucose substituted ⇌ glycerol teichoic acid (n=45), linked, glucose substituted + Undecaprenyl phosphate | cytosol | - | uncultured_Ruminococcus_sp_ERR1022393.RAST.CDS.4565 or uncultured_Ruminococcus_sp_ERR1022393.RAST.CDS.3272 or uncultured_Ruminococcus_sp_ERR1022393.RAST.CDS.2879 | -
TECAUE: Teichoic acid unsubstituted export | Peptidoglycan polymer (n-1 subunits) + Prenol-45n teichoic acid ⇌ glycerol teichoic acid (n=45), linked, unsubstituted + Undecaprenyl phosphate | cytosol | - | uncultured_Ruminococcus_sp_ERR1022393.RAST.CDS.4565 or uncultured_Ruminococcus_sp_ERR1022393.RAST.CDS.3272 or uncultured_Ruminococcus_sp_ERR1022393.RAST.CDS.2879 | -
PGPGT: Polyglycerol-phosphate alpha-glucosyltransferase | Prenol-45n teichoic acid + 45 UDPglucose ⇌ 45 proton + Prenol-45n teichoic acid-glucose substituted + 45 UDP | cytosol | - | - | -
G1PACT: glucosamine-1-phosphate N-acetyltransferase | Acetyl-CoA + D-Glucosamine 1-phosphate → N-Acetyl-D-glucosamine 1-phosphate + Coenzyme A + proton | cytosol | 2.3.1.157 | (uncultured_Ruminococcus_sp_ERR1022393.RAST.CDS.6006 or uncultured_Ruminococcus_sp_ERR1022393.RAST.CDS.825) and uncultured_Ruminococcus_sp_ERR1022393.RAST.CDS.825 | -
GLNSP1: glutamine synthetase (uaaAgld) | ATP + Ammonium + Undecaprenyl-diphospho-N-acetylmuramoyl-(N-acetylglucosamine)-L-alanyl-D-glutamyl-L-lysyl-D-alanyl-D-alanine → ADP + proton + hydrogenphosphate + Undecaprenyl-diphospho-N-acetylmuramoyl-(N-acetylglucosamine)-L-alanyl-D-glutaminyl-L-lysyl-D-alanyl-D-alanine | cytosol | 6.3.1.2 | uncultured_Ruminococcus_sp_ERR1022393.RAST.CDS.4262 or uncultured_Ruminococcus_sp_ERR1022393.RAST.CDS.2577 or uncultured_Ruminococcus_sp_ERR1022393.RAST.CDS.3262 | -
IHDUDPMG: isoheptadecanoyl-UDP-glucosyltransferase (monoglucosyl) | 1,2-Diisoheptadecanoyl-sn-glycerol + UDPglucose ⇌ proton + Monoglucosyl-1,2 diisoheptadecanoylglycerol + UDP | cytosol | - | uncultured_Ruminococcus_sp_ERR1022393.RAST.CDS.5596 or uncultured_Ruminococcus_sp_ERR1022393.RAST.CDS.2442 | -
IHDUDPG: isoheptadecanoyl-UDP-glucosyltransferase (diglucosyl) | Monoglucosyl-1,2 diisoheptadecanoylglycerol + UDPglucose ⇌ Diglucosyl-1,2 diisoheptadecanoylglycerol + proton + UDP | cytosol | - | uncultured_Ruminococcus_sp_ERR1022393.RAST.CDS.5596 or uncultured_Ruminococcus_sp_ERR1022393.RAST.CDS.2442 | -
IPDUDPMG: isopentadecanoyl-UDP-glucosyltransferase (monoglucosyl) | 1,2-Diisopentadecanoyl-sn-glycerol + UDPglucose ⇌ proton + Monoglucosyl-1,2 diisopentadecanoylglycerol + UDP | cytosol | - | uncultured_Ruminococcus_sp_ERR1022393.RAST.CDS.2442 or uncultured_Ruminococcus_sp_ERR1022393.RAST.CDS.5596 | -
IPDUDPG: isopentadecanoyl-UDP-glucosyltransferase (diglucosyl) | Monoglucosyl-1,2 diisopentadecanoylglycerol + UDPglucose ⇌ Diglucosyl-1,2 diisopentadecanoylglycerol + proton + UDP | cytosol | - | uncultured_Ruminococcus_sp_ERR1022393.RAST.CDS.5596 or uncultured_Ruminococcus_sp_ERR1022393.RAST.CDS.2442 | -
ITDUDPMG: isotetradecanoyl-UDP-glucosyltransferase (monoglucosyl) | 1,2-Diisotetradecanoyl-sn-glycerol + UDPglucose ⇌ proton + Monoglucosyl-1,2 diisotetradecanoylglycerol + UDP | cytosol | - | uncultured_Ruminococcus_sp_ERR1022393.RAST.CDS.5596 or uncultured_Ruminococcus_sp_ERR1022393.RAST.CDS.2442 | -
ITDUDPG: isotetradecanoyl-UDP-glucosyltransferase (diglucosyl) | Monoglucosyl-1,2 diisotetradecanoylglycerol + UDPglucose ⇌ Diglucosyl-1,2 diisotetradecanoylglycerol + proton + UDP | cytosol | - | uncultured_Ruminococcus_sp_ERR1022393.RAST.CDS.5596 or uncultured_Ruminococcus_sp_ERR1022393.RAST.CDS.2442 | -
IXDUDPMG: isohexadecanoyl-UDP-glucosyltransferase (monoglucosyl) | 1,2-Diisohexadecanoyl-sn-glycerol + UDPglucose ⇌ proton + Monoglucosyl-1,2 diisohexadecanoylglycerol + UDP | cytosol | - | uncultured_Ruminococcus_sp_ERR1022393.RAST.CDS.2442 or uncultured_Ruminococcus_sp_ERR1022393.RAST.CDS.5596 | -
IXDUDPG: isohexadecanoyl-UDP-glucosyltransferase (diglucosyl) | Monoglucosyl-1,2 diisohexadecanoylglycerol + UDPglucose ⇌ Diglucosyl-1,2 diisohexadecanoylglycerol + proton + UDP | cytosol | - | uncultured_Ruminococcus_sp_ERR1022393.RAST.CDS.2442 or uncultured_Ruminococcus_sp_ERR1022393.RAST.CDS.5596 | -
MDDCP1: murein D,D-carboxypeptidase (murein5px4p) (periplasm) | Water + two disacharide linked murein units, pentapeptide crosslinked tetrapeptide (A2pm->D-ala) (middle of chain) ⇌ D-alanine + two disacharide linked murein units, tetrapeptide corsslinked tetrapeptide (A2pm->D-ala) (middle of chain) | cytosol | - | uncultured_Ruminococcus_sp_ERR1022393.RAST.CDS.5615 or uncultured_Ruminococcus_sp_ERR1022393.RAST.CDS.5135 or uncultured_Ruminococcus_sp_ERR1022393.RAST.CDS.3771 or uncultured_Ruminococcus_sp_ERR1022393.RAST.CDS.2915 or uncultured_Ruminococcus_sp_ERR1022393.RAST.CDS.2679 or uncultured_Ruminococcus_sp_ERR1022393.RAST.CDS.2707 or uncultured_Ruminococcus_sp_ERR1022393.RAST.CDS.4156 or uncultured_Ruminococcus_sp_ERR1022393.RAST.CDS.4044 or uncultured_Ruminococcus_sp_ERR1022393.RAST.CDS.2637 or uncultured_Ruminococcus_sp_ERR1022393.RAST.CDS.5910 or uncultured_Ruminococcus_sp_ERR1022393.RAST.CDS.1717 or uncultured_Ruminococcus_sp_ERR1022393.RAST.CDS.5075 or uncultured_Ruminococcus_sp_ERR1022393.RAST.CDS.3827 or uncultured_Ruminococcus_sp_ERR1022393.RAST.CDS.1742 or uncultured_Ruminococcus_sp_ERR1022393.RAST.CDS.2074 or uncultured_Ruminococcus_sp_ERR1022393.RAST.CDS.5231 | -
MDDCP4: murein D,D-carboxypeptidase (murein5p4p) (periplasm) | Water + two linked disacharide pentapeptide and tetrapeptide murein units (uncrosslinked, middle of chain) ⇌ D-alanine + two linked disacharide tetrapeptide murein units (uncrosslinked, middle of chain) | cytosol | - | uncultured_Ruminococcus_sp_ERR1022393.RAST.CDS.5615 or uncultured_Ruminococcus_sp_ERR1022393.RAST.CDS.5135 or uncultured_Ruminococcus_sp_ERR1022393.RAST.CDS.3771 or uncultured_Ruminococcus_sp_ERR1022393.RAST.CDS.4156 or uncultured_Ruminococcus_sp_ERR1022393.RAST.CDS.2915 or uncultured_Ruminococcus_sp_ERR1022393.RAST.CDS.2707 or uncultured_Ruminococcus_sp_ERR1022393.RAST.CDS.2679 or uncultured_Ruminococcus_sp_ERR1022393.RAST.CDS.1717 or uncultured_Ruminococcus_sp_ERR1022393.RAST.CDS.5910 or uncultured_Ruminococcus_sp_ERR1022393.RAST.CDS.5075 or uncultured_Ruminococcus_sp_ERR1022393.RAST.CDS.3827 or uncultured_Ruminococcus_sp_ERR1022393.RAST.CDS.4044 or uncultured_Ruminococcus_sp_ERR1022393.RAST.CDS.2637 or uncultured_Ruminococcus_sp_ERR1022393.RAST.CDS.5231 or uncultured_Ruminococcus_sp_ERR1022393.RAST.CDS.2074 or uncultured_Ruminococcus_sp_ERR1022393.RAST.CDS.1742 | -
TECA3S180: Stearoyl-lipoteichoic acid synthesis n=24 unlinked D-alanine substituted | 24 D-alanine + 24 ATP + Stearoyllipoteichoic acid (n=24), linked, unsubstituted → 24 AMP + 24 Water + 24 Diphosphate + Stearoyllipoteichoic acid (n=24), linked, D-alanine substituted | cytosol | - | - | -
MDDEP4: murein D,D-endopeptidase (murein4px4px4p) (periplasm) | Water + three disacharide linked murein units (tetrapeptide crosslinked tetrapeptide (A2pm->D-ala) & tetrapeptide corsslinked tetrapepti... <Preview truncated at 128 characters> ⇌ three disacharide linked murein units (tetrapeptide crosslinked tetrapeptide (A2pm->D-ala), one uncrosslinked tetrapaptide) (mid... <Preview truncated at 128 characters> | cytosol | - | uncultured_Ruminococcus_sp_ERR1022393.RAST.CDS.5910 or uncultured_Ruminococcus_sp_ERR1022393.RAST.CDS.1717 or uncultured_Ruminococcus_sp_ERR1022393.RAST.CDS.5075 or uncultured_Ruminococcus_sp_ERR1022393.RAST.CDS.3827 or uncultured_Ruminococcus_sp_ERR1022393.RAST.CDS.4044 or uncultured_Ruminococcus_sp_ERR1022393.RAST.CDS.2637 or uncultured_Ruminococcus_sp_ERR1022393.RAST.CDS.5231 or uncultured_Ruminococcus_sp_ERR1022393.RAST.CDS.2074 or uncultured_Ruminococcus_sp_ERR1022393.RAST.CDS.1742 or uncultured_Ruminococcus_sp_ERR1022393.RAST.CDS.5135 or uncultured_Ruminococcus_sp_ERR1022393.RAST.CDS.5615 or uncultured_Ruminococcus_sp_ERR1022393.RAST.CDS.3771 or uncultured_Ruminococcus_sp_ERR1022393.RAST.CDS.4156 or uncultured_Ruminococcus_sp_ERR1022393.RAST.CDS.2707 or uncultured_Ruminococcus_sp_ERR1022393.RAST.CDS.2679 or uncultured_Ruminococcus_sp_ERR1022393.RAST.CDS.2915 | -
MUDPMGT: Myristoyl-UDP-glucosyltransferase monoglucosyl | 1,2-Diacyl-sn-glycerol (ditetradecanoyl, n-C14:0) + UDPglucose ⇌ proton + Monoglucosyl-1,2 dimyristoylglycerol + UDP | cytosol | - | uncultured_Ruminococcus_sp_ERR1022393.RAST.CDS.5596 or uncultured_Ruminococcus_sp_ERR1022393.RAST.CDS.2442 | -
MUDPDGT: Myristoyl-UDP-glucosyltransferase diglucosyl | Monoglucosyl-1,2 dimyristoylglycerol + UDPglucose ⇌ Diglucosyl-1,2 dimyristoylglycerol + proton + UDP | cytosol | - | uncultured_Ruminococcus_sp_ERR1022393.RAST.CDS.5596 or uncultured_Ruminococcus_sp_ERR1022393.RAST.CDS.2442 | -
PGAMT: phosphoglucosamine mutase | D-Glucosamine 1-phosphate ⇌ D-Glucosamine 6-phosphate | cytosol | 5.4.2.10 | uncultured_Ruminococcus_sp_ERR1022393.RAST.CDS.1676 or uncultured_Ruminococcus_sp_ERR1022393.RAST.CDS.5971 | -
PUDPMGT: Palmitoyl-UDP-glucosyltransferase monoglucosyl | 1,2-Diacyl-sn-glycerol (dihexadecanoyl, n-C16:0) + UDPglucose ⇌ proton + Monoglucosyl-1,2 dipalmitoylglycerol + UDP | cytosol | - | uncultured_Ruminococcus_sp_ERR1022393.RAST.CDS.2442 or uncultured_Ruminococcus_sp_ERR1022393.RAST.CDS.5596 | -
PUDPDGT: Palmitoyl-UDP-glucosyltransferase diglucosyl | Monoglucosyl-1,2 dipalmitoylglycerol + UDPglucose ⇌ Diglucosyl-1,2 dipalmitoylglycerol + proton + UDP | cytosol | - | uncultured_Ruminococcus_sp_ERR1022393.RAST.CDS.5596 or uncultured_Ruminococcus_sp_ERR1022393.RAST.CDS.2442 | -
SUDPMGT: Stearoyl-UDP-glucosyltransferase monoglucosyl | 1,2-Diacyl-sn-glycerol (dioctadecanoyl, n-C18:0) + UDPglucose → proton + Monoglucosyl-1,2 distearoylglycerol + UDP | cytosol | - | uncultured_Ruminococcus_sp_ERR1022393.RAST.CDS.2442 or uncultured_Ruminococcus_sp_ERR1022393.RAST.CDS.5596 | -
SUDPDGT: Stearoyl-UDP-glucosyltransferase diglucosyl | Monoglucosyl-1,2 distearoylglycerol + UDPglucose → Diglucosyl-1,2 distearoylglycerol + proton + UDP | cytosol | - | uncultured_Ruminococcus_sp_ERR1022393.RAST.CDS.5596 or uncultured_Ruminococcus_sp_ERR1022393.RAST.CDS.2442 | -
TECA1S180: stearoyl-lipoteichoic acid synthesis (n=24), linked, unsubstituted | 24 CDPglycerol + Diglucosyl-1,2 distearoylglycerol ⇌ 24 CMP + 24 proton + Stearoyllipoteichoic acid (n=24), linked, unsubstituted | cytosol | 2.7.8.12 | - | -
TECA2S180: Stearoyl-lipoteichoic acsd synthesis n=24 linked glucose substituted | Stearoyllipoteichoic acid (n=24), linked, unsubstituted + 24 UDPglucose ⇌ 24 proton + Stearoyllipoteichoic acid (n=24), linked, glucose substituted + 24 UDP | cytosol | - | - | -
TECA5S180: stearoyl-lipoteichoic acid synthesis (n=24), linked, N-acetylglucosamine substituted | Stearoyllipoteichoic acid (n=24), linked, unsubstituted + 24 UDP-N-acetyl-alpha-D-glucosamine(2-) ⇌ 24 proton + Stearoyllipoteichoic acid (n=24), linked, N-acetyl-D-glucosamine + 24 UDP | cytosol | 2.7.8.- | - | -
UAAGLAA: UDP-N-acetylmuramoyl-L-alanyl-D-glutamyl-L-lysine:alanyl-D-alanine | D-Alanyl-D-alanine + ATP + UDP-N-acetylmuramoyl-L-alanyl-gamma-D-glutamyl-L-lysine ⇌ ADP + proton + hydrogenphosphate + UDP-N-acetylmuramoyl-L-alanyl-gamma-D-glutamyl-L-lysyl-D-alanyl-D-alanine | cytosol | - | uncultured_Ruminococcus_sp_ERR1022393.RAST.CDS.581 or uncultured_Ruminococcus_sp_ERR1022393.RAST.CDS.5598 | -
UAPGR: UDP-N-acetylenolpyruvoylglucosamine reductase | proton + Nicotinamide adenine dinucleotide phosphate - reduced + UDP-N-acetyl-3-O-(1-carboxyvinyl)-D-glucosamine → Nicotinamide adenine dinucleotide phosphate + UDP-N-acetylmuramate | cytosol | 1.1.1.158 | uncultured_Ruminococcus_sp_ERR1022393.RAST.CDS.1787 or uncultured_Ruminococcus_sp_ERR1022393.RAST.CDS.1002 | -
UAMAS: UDP-N-acetylmuramoyl-L-alanine synthetase | L-alanine + ATP + UDP-N-acetylmuramate → ADP + proton + hydrogenphosphate + UDP-N-acetylmuramoyl-L-alanine | cytosol | 6.3.2.8 | uncultured_Ruminococcus_sp_ERR1022393.RAST.CDS.1019 or uncultured_Ruminococcus_sp_ERR1022393.RAST.CDS.1840 | -
UAMAGS: UDP-N-acetylmuramoyl-L-alanyl-D-glutamate synthetase | ATP + D-Glutamate + UDP-N-acetylmuramoyl-L-alanine → ADP + proton + hydrogenphosphate + UDP-N-acetylmuramoyl-L-alanyl-D-glutamate | cytosol | 6.3.2.9 | uncultured_Ruminococcus_sp_ERR1022393.RAST.CDS.1794 or uncultured_Ruminococcus_sp_ERR1022393.RAST.CDS.1472 | -
UAAGDS: UDP-N-acetylmuramoyl-L-alanyl-D-glutamyl-meso-2,6-diaminopimelate synthetase | meso-2,6-Diaminoheptanedioate + ATP + UDP-N-acetylmuramoyl-L-alanyl-D-glutamate → ADP + proton + hydrogenphosphate + UDP-N-acetylmuramoyl-L-alanyl-D-gamma-glutamyl-meso-2,6-diaminopimelate | cytosol | 6.3.2.13 | uncultured_Ruminococcus_sp_ERR1022393.RAST.CDS.583 or uncultured_Ruminococcus_sp_ERR1022393.RAST.CDS.5599 | -
UGMDDS: UDP-N-acetylmuramoyl-L-alanyl-D-glutamyl-meso-2,6-diaminopimeloyl-D-alanyl-D-alanine synthetase | D-Alanyl-D-alanine + ATP + UDP-N-acetylmuramoyl-L-alanyl-D-gamma-glutamyl-meso-2,6-diaminopimelate → ADP + proton + hydrogenphosphate + UDP-N-acetylmuramoyl-L-alanyl-D-glutamyl-meso-2,6-diaminopimeloyl-D-alanyl-D-alanine | cytosol | 6.3.2.15 | uncultured_Ruminococcus_sp_ERR1022393.RAST.CDS.581 or uncultured_Ruminococcus_sp_ERR1022393.RAST.CDS.5598 | -